AGORA2 Lactococcus garvieae Tac2: Xenobiotics metabolism
Organism: Lactococcus garvieae Tac2
31 reactions and 27 genes.
Reactions are grouped by the subsystem they have in other AGORA2 strains.

1. 5-Amino-4-imidazole carboxylate synthase (AIZLCS)
   5-Aminoimidazole + CO2 <-> 4-Amino-5-imidazolecarboxylic acid + H+  (cytoplasm)
   Genes: I6G86_RS08320

2. alcophosphamide:NAD+ oxidoreductase (APOR)
   Aldophosphamide + H+ + NADH <-> Alcophosphamide + NAD+  (cytoplasm)
   Genes: WP_003133355.1 or C268_RS0109330 or WP_003133786.1 or C268_RS0106665

3. 2-carboxybenzaldehyde dehydrogenase (CBZALDDH)
   H2O + NAD+ + o-Formylbenzoic acid <-> 2 H+ + NADH + Phthalate  (cytoplasm)
   Genes: WP_017370978.1 or C268_RS0108065

4. 3-Carboxy-2-hydroxymuconate semialdehyde decarboxylase (CHMSADC)
   2-Hydroxymuconate semialdehyde + CO2 <-> 3-Carboxy-2-hydroxymuconate semialdehyde + H+  (cytoplasm)
   Genes: I6G86_RS08320

5. Bis(4-chlorophenyl)methane carboxylase (CLPMC)
   Bis(4-chlorophenyl)methane + CO2 <-> Bis(4-chlorophenyl)acetate + H+  (cytoplasm)
   Genes: I6G86_RS08320

6. cis-3-Chloro-2-propene-1-ol:NAD+ oxidoreductase (CLPOR)
   cis-3-Chloro-2-propene-1-ol + NAD+ <-> cis-3-Chloroallyl aldehyde + H+ + NADH  (cytoplasm)
   Genes: WP_003133355.1 or C268_RS0109330 or WP_003133786.1 or C268_RS0106665

7. Cyromazine hydrolase (CMZNH)
   Cyclopropylmelamine + H2O + H+ <-> N-Cyclopropylammeline + Ammonium  (cytoplasm)
   Genes: C268_RS0110175 or I6G86_RS07405

8. N-Cyclopropylammeline Hydrolase (CPAMLNH)
   N-Cyclopropylammeline + H2O + H+ <-> N-Cyclopropylammelide + Ammonium  (cytoplasm)
   Genes: I6G86_RS07405 or C268_RS0110175

9. N-Cyclopropylammelide Hydrolase (CPALDH)
   N-Cyclopropylammelide + H2O + H+ <-> Cyanuric acid + Cyclopropylamine  (cytoplasm)
   Genes: I6G86_RS07405 or C268_RS0110175

10. Cephalosporin-C acetylhdrolase (CSPRNAH)
   Cephalosporin C + H2O <-> Acetate + Deacetylcephalosporin C + H+  (cytoplasm)
   Genes: WP_004257166.1

11. Dichloromethane chloride-lyase (chloride-hydrolysing) (DCMTHCL)
   Dichloromethane + H2O <-> 2 Hydrochloric Acid + formaldehyde  (cytoplasm)
   Genes: C268_RS0101115 or I6G86_RS00650

12. formaldehyde:NAD+ oxidoreductase (mycothiol-formylating) (FALDOR)
   formaldehyde + Mycothiol + NAD+ <-> H+ + NADH + S-Formylmycothiol  (cytoplasm)
   Genes: WP_017370978.1 or C268_RS0108065

13. 5-deoxy-5-fluorocytidine aminohydrolase (DOFCAH)
   5-Deoxy-5-fluorocytidine + H2O + H+ <-> 5-Deoxy-5-fluorouridine + Ammonium  (cytoplasm)
   Genes: C268_RS0107120

14. N-Formimino-L-aspartate hydroxylase (FASPH)
   N-Formimino-L-aspartate <-> H2O + Imidazolone acetate  (cytoplasm)
   Genes: C268_RS0108410

15. 5-fluorouridine monophosphate:diphosphate phospho-alpha-D-ribosyl-transferase (FUMNPRT)
   5-Fluorouracil + H+ + 5-Phospho-alpha-D-ribose 1-diphosphate <-> 5-Fluorouridine monophosphate + Diphosphate  (cytoplasm)
   Genes: WP_004256416.1 or C268_RS0107650

16. 2-hydroxybiphenyl-2-sulfinate sulfohydrolase (HBPSSH)
   H2O + 2-(2-Hydroxyphenyl)benzenesulfinate <-> 2-Hydroxybiphenyl + H+ + Sulfite  (cytoplasm)
   Genes: I6G86_RS09295

17. 2-Hydroxy-cyclohexan-1-one amidohydrolase (HCHAH)
   epsilon-Caprolactam + H2O <-> 6-Aminohexanoate  (cytoplasm)
   Genes: C268_RS0108410

18. 2-Hydroxyisophthalate Decarboxylase (HIPDC)
   H+ + 2-Hydroxy-1,3-benzenedicarboxylic acid <-> CO2 + Salicylic acid, o-Hydroxybenzoic acid  (cytoplasm)
   Genes: I6G86_RS08320

19. Trichloroethanol:NAD+ Oxidoreductase (HMR_7038), EC 1.1.1.1
   Chloral Hydrate + H+ + NADH -> Trichloroethanol + H2O + NAD+  (cytoplasm)
   Genes: C268_RS0106665 or WP_003133786.1 or C268_RS0109330 or WP_003133355.1
   KEGG R07105

20. 4-Hydroxymethylsalicylaldehyde: NAD+ Oxidoreductase (HMSALDOR)
   2-Hydroxy-4-hydroxymethyl-benzaldehyde + H2O + NAD+ <-> 4-Hydroxymethylsalicylate + 2 H+ + NADH  (cytoplasm)
   Genes: C268_RS0108065 or WP_017370978.1

21. 1-Hydroxy-2-naphthaldehyde: NAD+ Oxidoreductase (HNALDOR)
   1-Hydroxy-2-naphthaldehyde + H2O + NAD+ <-> 1-Hydroxy-2-naphthoate + 2 H+ + NADH  (cytoplasm)
   Genes: WP_017370978.1 or C268_RS0108065

22. 4-hydroxy-5-phenyltetrahydro-1,3-oxazin-2-one:NAD+ oxidoreductase (HPTHOOR)
   4-Hydroxy-5-phenyltetrahydro-1,3-oxazin-2-one + NAD+ <-> 5-Phenyl-1,3-oxazinane-2,4-dione + H+ + NADH  (cytoplasm)
   Genes: C268_RS0106665 or WP_003133786.1 or C268_RS0109330 or WP_003133355.1

23. ATP:5-methyldeoxycytidine-5-phosphate phosphotransferase (MDOCPPT)
   ATP + Deoxy-5-methylcytidylate <-> 5-Methyldeoxycytidine diphosphate + ADP  (cytoplasm)
   Genes: WP_003133322.1

24. 3-Methylsalicylaldehyde: NAD+ Oxidoreductase (MSALDOR)
   H2O + 2-Hydroxy-3-methylbenzaldehyde + NAD+ <-> 3-Methylsalicylate + 2 H+ + NADH  (cytoplasm)
   Genes: C268_RS0108065 or WP_017370978.1

25. 1-Naphthaldehyde: NAD+ Oxidoreductase (NPTHALDOR)
   1-Naphthaldehyde + H2O + NAD+ <-> alpha-Naphthoic acid + 2 H+ + NADH  (cytoplasm)
   Genes: C268_RS0108065 or WP_017370978.1

26. 2-Naphthaldehyde: NAD+ Oxidoreductase (NPTHLTOR)
   2-Naphthaldehyde + H2O + NAD+ <-> beta-Naphthoic acid + 2 H+ + NADH  (cytoplasm)
   Genes: C268_RS0108065 or WP_017370978.1

27. 2-phenyl-1,3-propanediol monocarbamate:NAD+ oxidoreductase (PPDMCOR)
   2-Phenyl-1,3-propanediol monocarbamate + NAD+ <-> 3-Carbamoyl-2-phenylpropionaldehyde + H+ + NADH  (cytoplasm)
   Genes: WP_003133355.1 or C268_RS0106665 or WP_003133786.1 or C268_RS0109330

28. ATP:streptomycin 6-phosphotransferase (SMCNPT)
   ATP + Streptomycin <-> ADP + Streptomycin 6-phosphate  (cytoplasm)
   Genes: C268_RS0102590 or WP_017371076.1 or C268_RS0109115 or WP_017370552.1

29. trans-3-Chloro-2-propene-1-ol:NAD+ oxidoreductase (TCLPOR)
   NAD+ + trans-3-Chloro-2-propene-1-ol <-> H+ + NADH + trans-3-Chloroallyl aldehyde  (cytoplasm)
   Genes: WP_003133355.1 or C268_RS0106665 or C268_RS0109330 or WP_003133786.1

30. 6-thioinosine 5-monophosphate:NAD+ oxidoreductase (TIMNPOR)
   6-Thioinosine 5-monophosphate + H2O + NAD+ <-> 6-Thioxanthine 5-monophosphate + H+ + NADH  (cytoplasm)
   Genes: guaB

31. ATP:viomycin O-phosphotransferase (VMCNPT)
   ATP + Viomycin <-> ADP + H+ + O-Phosphoviomycin  (cytoplasm)
   Genes: WP_017370723.1 or C268_RS0106470 or WP_004257867.1 or WP_004257970.1

Genes: I6G86_RS08320, WP_003133355.1, C268_RS0109330, WP_003133786.1, C268_RS0106665, WP_017370978.1, C268_RS0108065, C268_RS0110175, I6G86_RS07405, WP_004257166.1, C268_RS0101115, I6G86_RS00650, C268_RS0107120, C268_RS0108410, WP_004256416.1, C268_RS0107650, I6G86_RS09295, WP_003133322.1, C268_RS0102590, WP_017371076.1, C268_RS0109115, WP_017370552.1, guaB, WP_017370723.1, C268_RS0106470, WP_004257867.1, WP_004257970.1